A KEGG organism pathway
Organism: Rhizobium sp. N731 (Prokaryotes > Bacteria > Alphaproteobacteria > Rhizobium)
The steps and any description are KEGG's general ones. This genome's genes are matched to them by orthology.

Reactions
  L-Tyrosine <=> 3-(4-Hydroxyphenyl)pyruvate. L-Tyrosine + 2-Oxoglutarate <=> 3-(4-Hydroxyphenyl)pyruvate + L-Glutamate (R00734, EC 2.6.1.1, 2.6.1.57, 2.6.1.9). Catalysed by aspartate aminotransferase: AMK02_CH02039, aatA-1 (AMK02_CH03085), aatA-2 (AMK02_PB00268); histidinol-phosphate aminotransferase: AMK02_CH01375, hisC-1 (AMK02_CH03932), hisC-2 (AMK02_CH04136), hisC-3 (AMK02_PC00280); aromatic-amino-acid transaminase: AMK02_PD00224.
  Prephenate => 3-(4-Hydroxyphenyl)pyruvate. Prephenate + NAD+ <=> 3-(4-Hydroxyphenyl)pyruvate + CO2 + NADH + H+ (R01728, EC 1.3.1.12). Catalysed by cyclohexadieny/prephenate dehydrogenase: tyrC (AMK02_CH03931).

Name of this pathway: Novobiocin biosynthesis - Rhizobium sp. N731
KEGG pathway rhx00401
Class: Metabolism > Biosynthesis of other secondary metabolites
